rc_C_griseus (natJimenez/eukaryo_methods): Tryptophan metabolism
Organism: an organism or community that the file does not name
36 reactions and 43 genes.
The model file names no subsystems; reactions are grouped by the subsystem or pathway that their identifiers have in BiGG, VMH, KEGG or MetaCyc, so a group may be only a fragment of its pathway.

1. tryptophan dioxygenase;L-tryptophan 2,3-dioxygenase, EC 1.13.11.11, 1.13.11.52
   oxygen + L-tryptophan -> N-Formyl-L-kynurenine  (system)
   Genes: EGV95229.1 or EGV95230.1 or EGV95968.1

2. kynurenine formamidase;arylformamidase, EC 3.5.1.9
   N-Formyl-L-kynurenine + H2O -> L-kynurenine + formate + H+  (system)
   Genes: EGV97891.1

3. kynurenine hydrolase;kynureninase, EC 3.7.1.3
   L-kynurenine + H2O -> anthranilate + L-alanine + H+  (system)
   Genes: EGV98574.1

4. Formylkynurenine hydrolase, EC 3.7.1.3
   N-Formyl-L-kynurenine + H2O <-> L-alanine + N-formylanthranilate  (system)
   Genes: EGV98574.1

5. N-Formylanthranilate amidohydrolase, EC 3.5.1.9
   N-formylanthranilate + H2O <-> anthranilate + formate  (system)
   Genes: EGV97891.1

6. Aryl-formylamine amidohydrolase, EC 3.5.1.9
   5-Hydroxy-N-formylkynurenine + H2O <-> 5-Hydroxykynurenine + formate  (system)
   Genes: EGV97891.1

7. 5-Hydroxykynurenamine decarboxy-lyase, EC 4.1.1.28
   5-Hydroxykynurenamine + CO2 <-> 5-Hydroxykynurenine  (system)
   Genes: EGW04995.1 or EGW07730.1

8. kynurenine oxoglutarate aminotransferase;kynurenine-oxoglutarate transaminase;kynurenine--oxoglutarate transaminase;kynurenine-alpha aminoadipate aminotransferase;kynurenine aminotransferase, EC 2.6.1.7
   2-oxoglutarate + L-kynurenine <-> 4-(2-aminophenyl)-2,4-dioxobutanoate + L-glutamate  (system)
   Genes: EGW05304.1 or EGW08750.1 or EGW14165.1

9. kynurenine--oxoglutarate transaminase;kynurenine aminotransferase, EC 2.6.1.7
   2-oxoglutarate + 3-hydroxy-L-kynurenine <-> 4-(2-amino-3-hydroxyphenyl)-2,4-dioxobutanoate + L-glutamate  (system)
   Genes: EGW05304.1 or EGW08750.1

10. 2-oxoadipate dehydrogenase
   2-oxoadipate + CoA + NAD+ -> CO2 + glutaryl-CoA + NADH  (system)
   Genes: EGV95425.1

11. 3-hydroxy-L-kynurenine hydrolase;kynureninase, EC 3.7.1.3
   3-hydroxy-L-kynurenine + H2O -> 3-hydroxyanthranilate + L-alanine + H+  (system)
   Genes: EGV98574.1

12. 3-hydroxyanthranilate 3,4-dioxygenase, EC 1.13.11.6
   3-hydroxyanthranilate + oxygen -> 2-amino-3-carboxymuconate-6-semialdehyde + H+  (system)
   Genes: EGW03183.1

13. 2-amino-3-carboxymuconate 6-semialdehyde decarboxylase;2-amino 3-carboxymuconate 6-semialdehyde decarboxylase;aminocarboxymuconate-semialdehyde decarboxylase;2-amino-3-carboxymuconate-6-semialdehyde decarboxylase, EC 4.1.1.45
   2-amino-3-carboxymuconate-6-semialdehyde + 2 H+ -> (2Z,4E)-2-amino-6-oxohexa-2,4-dienoate + CO2  (system)
   Genes: EGW00940.1

14. R02670, EC 1.11.1.6, 1.11.1.21
   2 3-hydroxyanthranilate + 4 oxygen <-> Cinnavalininate + 2 hydrogen peroxide + 2 H+ + 2 superoxide  (system)
   Genes: EGV94204.1

15. R02671, EC 2.1.1.-
   3-hydroxyanthranilate + S-adenosyl-L-methionine -> S-adenosyl-L-homocysteine + 3-Methoxyanthranilate  (system)
   Genes: EGV96763.1 or EGV95665.1

16. tryptophan decarboxylase;L-tryptophan decarboxylase, EC 4.1.1.105
   H+ + L-tryptophan -> CO2 + tryptamine  (system)
   Genes: EGW04995.1 or EGW07730.1

17. tryptamine oxidase, EC 1.4.3.4
   oxygen + tryptamine + H2O -> ammonium + hydrogen peroxide + (indol-3-yl)acetaldehyde  (system)
   Genes: EGV97091.1

18. indole acetaldehyde dehydrogenase, EC 1.2.1.3
   (indol-3-yl)acetaldehyde + NAD+ + H2O -> (indol-3-yl)acetate + NADH + 2 H+  (system)
   Genes: EGW01285.1 or EGW01286.1 or EGW12364.1

19. (indol-3-yl)acetaldehyde:oxygen oxidoreductase;indole-3-acetaldehyde oxidase, EC 1.2.3.7
   (indol-3-yl)acetaldehyde + oxygen + H2O -> hydrogen peroxide + (indol-3-yl)acetate + H+  (system)
   Genes: EGV99450.1 or EGW09293.1

20. indoleacetamide hydrolase;indole-3-acetamide amidohydrolase;indole-3-acetamide amidase, EC 3.5.1.4
   (indol-3-yl)acetamide + H2O -> ammonium + (indol-3-yl)acetate  (system)
   Genes: EGV94571.1

21. L-Tryptophan:oxygen oxidoreductase (deaminating), EC 1.4.3.2
   oxygen + L-tryptophan + H2O <-> ammonia + hydrogen peroxide + (indol-3-yl)pyruvate  (system)
   Genes: EGW08146.1 or EGW15000.1 or EGW13431.1

22. L-Tryptophan,tetrahydrobiopterin:oxygen oxidoreductase (5-hydroxylating), EC 1.14.16.4
   Tetrahydrobiopterin + oxygen + L-tryptophan <-> 5-hydroxy-L-tryptophan + (6R)-L-erythro-6,7-dihydrobiopterin + H2O  (system)
   Genes: EGV93305.1 or EGV93242.1

23. 5-hydroxy-L-tryptophan decarboxylase;5-hydroxytryptophan decarboxylase, EC 4.1.1.28
   5-hydroxy-L-tryptophan + H+ -> CO2 + serotonin  (system)
   Genes: EGW07730.1

24. serotonin oxidase, EC 1.4.3.4
   oxygen + serotonin + H2O -> 5-hydroxyindole acetaldehyde + ammonium + hydrogen peroxide  (system)
   Genes: EGV97091.1

25. 5-hydroxyindole acetaldehyde dehydrogenase, EC 1.2.1.3
   5-hydroxyindole acetaldehyde + NAD+ + H2O -> 5-hydroxyindole acetate + NADH + 2 H+  (system)
   Genes: EGW01285.1 or EGW01286.1 or EGW07431.1 or EGW07916.1 or EGW12364.1

26. 5-hydroxyindoleacetaldehyde:oxygen oxidoreductase, EC 1.2.3.1
   5-hydroxyindole acetaldehyde + oxygen + H2O <-> 5-hydroxyindole acetate + hydrogen peroxide  (system)
   Genes: EGV99450.1 or EGW09293.1 or EGW11977.1 or EGW11978.1 or EGV92176.1 or EGV99451.1

27. serotonin N-acetyltransferase, EC 2.3.1.87
   acetyl-CoA + serotonin -> CoA + N-acetyl-serotonin + H+  (system)
   Genes: EGW04693.1

28. 5-hydroxytryptamine:oxygen 2,3-dioxygenase (indole-decyclizing), EC 1.13.11.52
   oxygen + serotonin -> Formyl-5-hydroxykynurenamine  (system)
   Genes: EGV95229.1 or EGV95230.1

29. S-Adenosyl-L-methionine:amine N-methyltransferase, EC 2.1.1.49
   S-adenosyl-L-methionine + serotonin -> S-adenosyl-L-homocysteine + N-Methylserotonin  (system)
   Genes: EGV93265.1 or EGW05194.1

30. serotonin O-methyltransferase, EC 2.1.1.-
   5-methyltetrahydropteroyl mono-L-glutamate + serotonin -> 5-methoxytryptamine + 5,6,7,8-tetrahydrofolate  (system)
   Genes: EGV96763.1 or EGV95665.1

31. 5-hydroxy-L-tryptophan:oxygen 2,3-dioxygenase (indole-decyclizing), EC 1.13.11.52
   5-hydroxy-L-tryptophan + oxygen <-> 5-Hydroxy-N-formylkynurenine  (system)
   Genes: EGV95229.1 or EGV95230.1

32. melatonin:oxygen 2,3-dioxygenase (indole-decyclizing), EC 1.13.11.52
   melatonin + oxygen -> N1-acetyl-N2-formyl-5-methoxykynuramine  (system)
   Genes: EGV95229.1 or EGV95230.1

33. melatonin,NADPH---hemoprotein reductase:oxygen oxidoreductase, EC 1.14.14.1
   [Reduced NADPH---hemoprotein reductase] + melatonin + oxygen -> [Oxidized NADPH---hemoprotein reductase] + 6-hydroxymelatonin + H2O  (system)
   Genes: EGW02098.1 or EGW02097.1 or EGV93515.1 or EGW01833.1

34. R03955, EC 2.1.1.-
   S-adenosyl-L-methionine + xanthurenate -> S-adenosyl-L-homocysteine + 8-Methoxykynurenate  (system)
   Genes: EGV96763.1 or EGV95665.1

35. Thioglucoside glucohydrolase, EC 3.2.1.147
   glucobrassicin + H2O <-> D-Glucose + S0 + (indole-3-yl)acetonitrile + sulfate  (system)
   Genes: EGW00948.1

36. 3-Hydroxykynurenamine:oxygen oxidoreductase(deaminating)(flavin-containing), EC 1.4.3.4
   3-Hydroxykynurenamine + oxygen -> ammonia + 4,8-Dihydroxyquinoline + hydrogen peroxide  (system)
   Genes: EGV97092.1 or EGV97091.1

Genes: EGV98574.1, EGV97891.1, EGW00940.1, EGV97091.1, EGV95229.1, EGV95230.1, EGV95968.1, EGW03183.1, EGV95425.1, EGW01285.1, EGW01286.1, EGW12364.1, EGW07431.1, EGW07916.1, EGW05304.1, EGW08750.1, EGW14165.1, EGW07730.1, EGW04693.1, EGW04995.1, EGV99450.1, EGW09293.1, EGV94571.1, EGW08146.1, EGW15000.1, EGW13431.1, EGV93305.1, EGV93242.1, EGV94204.1, EGV96763.1, EGV95665.1, EGV93265.1, EGW05194.1, EGW02098.1, EGW02097.1, EGV93515.1, EGW01833.1, EGW00948.1, EGW11977.1, EGW11978.1, EGV92176.1, EGV99451.1, EGV97092.1